Phosphonate and phosphinate metabolism in Salmonella enterica subsp. enterica serovar Typhimurium str. U288
Subsystem of Path2Models BMID000000142610, a genome-scale metabolic model of Salmonella enterica subsp. enterica serovar Typhimurium str. U288. It holds 4 reactions and 6 genes.
The model assigns no subsystems; reactions are grouped by the KEGG pathway of their KEGG reaction, so a group may be only a fragment of its pathway. Arrows are two-way because the pipeline did not curate directions.

1. Phosphonoacetate phosphonohydrolase (MNXR6705_i), EC 3.11.1.2
   H2O + hydrogen phosphonatoacetate(2-) ⇌ H(+) + acetate + phosphate  (intracellular)
   Genes: STU288_21535

2. acetyl-CoA:demethylphosphinothricin N-acetyltransferase (MNXR18463_i), EC 2.3.1.-
   H(+) + CoA + N-acetyl demethylphosphinothricin ⇌ acetyl-CoA(4-) + demethyl-phosphinothricin  (intracellular)
   Genes: STU288_04300

3. (2-Aminoethyl)phosphonate:pyruvate aminotransferase (MNXR8053_i), EC 2.6.1.37
   (2-aminoethyl)phosphonic acid zwitterion + pyruvate ⇌ L-alanine zwitterion + phosphonoacetaldehyde  (intracellular)
   Genes: STU288_12225 or MetaCyc_GH9O_3144_MONOMER

4. 2-Phosphonoacetaldehyde phosphonohydrolase (MNXR6727_i), EC 3.11.1.1
   H2O + phosphonoacetaldehyde ⇌ H(+) + acetaldehyde + phosphate  (intracellular)
   Genes: STU288_12220 or MetaCyc_GH9O_3143_MONOMER